Pyrimidine metabolism in Porphyromonas gingivalis ATCC 33277
Subsystem of 431947.7 (emmamglass/ProbioticsAndWomensHealth), a genome-scale metabolic model of Porphyromonas gingivalis ATCC 33277. It holds 58 reactions and 41 genes.
The model file names no subsystems; reactions are grouped by the subsystem or pathway that their identifiers have in BiGG, VMH, KEGG or MetaCyc, so a group may be only a fragment of its pathway.
Identifiers like bxy:BXY_10430 are KEGG genes, often of other species, which seem to stand in for this genome's matching genes.

1. 5'-Nucleotidase (Dcmp), EC 3.1.3.-, 3.1.3.5
   dCMP + H2O -> Deoxycytidine + Phosphate  (cytosol)
   Genes: bxy:BXY_10430 or pgi:PG_2163 or csh:Closa_3590

2. Deoxycytidine aminohydrolase, EC 3.5.4.14, 3.5.4.5
   H2O + H+ + Deoxycytidine <-> NH3 + Deoxyuridine  (cytosol)
   Genes: pgi:PG_0030

3. deoxyuridine:orthophosphate 2-deoxy-D-ribosyltransferase, EC 2.4.2.1, 2.4.2.23, 2.4.2.3
   Phosphate + Deoxyuridine <-> Uracil + deoxyribose-1-phosphate  (cytosol)
   Genes: pgi:PG_1371 or pgi:PG_0558

4. Uridine:Phosphate Alpha-D-Ribosyltransferase, EC 2.4.2.2, 2.4.2.3
   Phosphate + Uridine <-> Uracil + Ribose 1-phosphate  (cytosol)
   Genes: pgi:PG_1371

5. UMP diphosphorylase, EC 2.4.2.9
   Uracil + PRPP -> PPi + H+ + UMP  (cytosol)
   Genes: pgi:PG_0752

6. Rxnqt-4150, EC 3.1.3.5
   UMP + H2O -> Uridine + Phosphate  (cytosol)
   Genes: bxy:BXY_10430 or pgi:PG_2163 or csh:Closa_3590

7. Cytidine Deaminase, EC 3.5.4.5
   H2O + H+ + Cytidine <-> NH3 + Uridine  (cytosol)
   Genes: pgi:PG_0030

8. ITP:uridine 5'-phosphotransferase, EC 2.7.1.48
   ITP + Uridine <-> IDP + H+ + UMP  (cytosol)
   Genes: pgn:PGN_0375 or pgn:PGN_1722

9. ITP:cytidine 5'-phosphotransferase, EC 2.7.1.48
   ITP + Cytidine <-> CMP + H+ + IDP  (cytosol)
   Genes: pgn:PGN_0375 or pgn:PGN_1722

10. Ump Kinase, EC 2.7.4.14, 2.7.4.22, 2.7.4.4
   ATP + H+ + UMP <-> ADP + UDP  (cytosol)
   Genes: pgi:PG_1902 or pgn:PGN_0646

11. dUTP:uridine 5'-phosphotransferase, EC 2.7.1.48
   Uridine + dUTP <-> H+ + UMP + dUDP  (cytosol)
   Genes: pgn:PGN_0375 or pgn:PGN_1722

12. dGTP:uridine 5'-phosphotransferase, EC 2.7.1.48
   dGTP + Uridine <-> H+ + UMP + dGDP  (cytosol)
   Genes: pgn:PGN_0375 or pgn:PGN_1722

13. GTP:uridine 5'-phosphotransferase, EC 2.7.1.48
   GTP + Uridine <-> GDP + H+ + UMP  (cytosol)
   Genes: pgn:PGN_0375 or pgn:PGN_1722

14. UTP:uridine 5'-phosphotransferase, EC 2.7.1.48
   UTP + Uridine <-> UDP + H+ + UMP  (cytosol)
   Genes: pgn:PGN_0375 or pgn:PGN_1722

15. dCTP:uridine 5'-phosphotransferase, EC 2.7.1.48
   Uridine + dCTP <-> H+ + UMP + dCDP  (cytosol)
   Genes: pgn:PGN_0375 or pgn:PGN_1722

16. dTTP:uridine 5'-phosphotransferase, EC 2.7.1.48
   Uridine + TTP <-> H+ + UMP + dTDP  (cytosol)
   Genes: pgn:PGN_0375 or pgn:PGN_1722

17. ATP:uridine 5'-phosphotransferase, EC 2.7.1.48
   ATP + Uridine <-> ADP + H+ + UMP  (cytosol)
   Genes: pgn:PGN_0375 or pgn:PGN_1722

18. dATP:uridine 5'-phosphotransferase, EC 2.7.1.48
   dATP + Uridine <-> H+ + UMP + dADP  (cytosol)
   Genes: pgn:PGN_0375 or pgn:PGN_1722

19. dATP:cytidine 5'-phosphotransferase, EC 2.7.1.48
   dATP + Cytidine <-> CMP + H+ + dADP  (cytosol)
   Genes: pgn:PGN_0375 or pgn:PGN_1722

20. dTTP:cytidine 5'-phosphotransferase, EC 2.7.1.48
   TTP + Cytidine <-> dTDP + CMP + H+  (cytosol)
   Genes: pgn:PGN_0375 or pgn:PGN_1722

21. ATP:dTMP phosphotransferase, EC 2.7.4.12, 2.7.4.13, 2.7.4.9
   ATP + H+ + dTMP <-> ADP + dTDP  (cytosol)

22. 2'-Deoxycytidine diphosphate:oxidized-thioredoxin 2'-oxidoreductase, EC 1.17.4.1
   CDP + trdrd <-> dCDP + H2O + trdox  (cytosol)
   Genes: erb:A4V01_17815 or pgn:PGN_1226

23. Cytidylate Kinase, EC 2.7.4.14, 2.7.4.25
   ATP + H+ + dCMP <-> ADP + dCDP  (cytosol)
   Genes: pgn:PGN_0646

24. dCTP:cytidine 5'-phosphotransferase, EC 2.7.1.48
   dCTP + Cytidine <-> CMP + H+ + dCDP  (cytosol)
   Genes: pgn:PGN_0375 or pgn:PGN_1722

25. Thioredoxin Reductase (Nadph), EC 1.6.4.5, 1.8.1.9
   trdox + NADPH + H+ <-> trdrd + NADP  (cytosol)
   Genes: mthn:4412656_02447 or pgi:PG_1134 or mul:MUL_1479 or git:C6V83_10585 or tnr:Thena_0898

26. 2'-Deoxyuridine 5'-diphosphate:oxidized-thioredoxin, EC 1.17.4.1
   UDP + trdrd <-> dUDP + H2O + trdox  (cytosol)
   Genes: erb:A4V01_17815 or pgn:PGN_1226

27. dUTP:cytidine 5'-phosphotransferase, EC 2.7.1.48
   dUTP + Cytidine <-> CMP + H+ + dUDP  (cytosol)
   Genes: pgn:PGN_0375 or pgn:PGN_1722

28. dGTP:cytidine 5'-phosphotransferase, EC 2.7.1.48
   dGTP + Cytidine <-> CMP + H+ + dGDP  (cytosol)
   Genes: pgn:PGN_0375 or pgn:PGN_1722

29. 5,6-Dihydrouracil:NAD+ oxidoreductase, EC 1.3.1.1
   Hydrouracil + NAD <-> NADH + H+ + Uracil  (cytosol)
   Genes: cpor:BED41_04860

30. ATP:deoxyuridine 5'-phosphotransferase, EC 2.7.1.21
   ATP + Deoxyuridine <-> ADP + H+ + dUMP  (cytosol)
   Genes: pgn:PGN_1022

31. 5'-Nucleotidase (Dump), EC 3.1.3.5
   dUMP + H2O -> Deoxyuridine + Phosphate  (cytosol)
   Genes: bxy:BXY_10430 or pgi:PG_2163 or csh:Closa_3590

32. 5,10-Methylenetetrahydrofolate:dUMP C-methyltransferase, EC 2.1.1.45
   5-10-Methylenetetrahydrofolate + dUMP -> dTMP + Dihydrofolate  (cytosol)
   Genes: pgi:PG_2060

33. 5'-nucleotidase (dTMP), EC 3.1.3.35, 3.1.3.5
   dTMP + H2O -> Thymidine + Phosphate  (cytosol)
   Genes: bxy:BXY_10430 or pgi:PG_2163 or csh:Closa_3590

34. ATP:thymidine 5'-phosphotransferase, EC 2.7.1.21
   Thymidine + ATP <-> dTMP + ADP + H+  (cytosol)
   Genes: pgn:PGN_1022

35. Dcmp Aminohydrolase, EC 3.5.4.12
   H2O + H+ + dCMP <-> NH3 + dUMP  (cytosol)
   Genes: pgi:PG_1856

36. Cytidine-5'-Monophosphate Phosphohydrolase, EC 3.1.3.5, 3.1.3.91
   CMP + H2O -> Cytidine + Phosphate  (cytosol)
   Genes: bxy:BXY_10430 or pgi:PG_2163 or csh:Closa_3590

37. UTP:cytidine 5'-phosphotransferase, EC 2.7.1.48
   UTP + Cytidine <-> UDP + CMP + H+  (cytosol)
   Genes: pgn:PGN_0375 or pgn:PGN_1722

38. ATP:cytidine 5'-phosphotransferase, EC 2.7.1.-, 2.7.1.213, 2.7.1.48
   ATP + Cytidine <-> ADP + CMP + H+  (cytosol)
   Genes: pgn:PGN_0375 or pgn:PGN_1722

39. GTP:cytidine 5'-phosphotransferase, EC 2.7.1.-, 2.7.1.48
   GTP + Cytidine <-> GDP + CMP + H+  (cytosol)
   Genes: pgn:PGN_0375 or pgn:PGN_1722

40. 3-Hydroxypropionate:Nadp+ Oxidoreductase, EC 1.1.1.-, 1.1.1.298
   Hydracrylic acid + NADP <-> 3-Oxopropanoate + NADPH + H+  (cytosol)
   Genes: pcre:NCTC12858_00599 or mmas:MYMAC_006564

41. Dutp Pyrophosphatase, EC 3.6.1.19, 3.6.1.23
   dUTP + H2O -> PPi + 2 H+ + dUMP  (cytosol)
   Genes: pgi:PG_1703 or pgn:PGN_0510 or pgn:PGN_0997

42. 5-Methylcytosine aminohydrolase, EC 3.5.4.1
   5-Methylcytosine + H2O + H+ <-> Thymine + NH3  (cytosol)
   Genes: loki:Lokiarch_40350

43. 5,6-Dihydrothymine:NAD+ oxidoreductase, EC 1.3.1.1
   Dihydrothymine + NAD <-> NADH + H+ + Thymine  (cytosol)
   Genes: cpor:BED41_04860

44. Cytosine aminohydrolase, EC 3.5.4.1
   Cytosine + H2O + H+ -> NH3 + Uracil  (cytosol)
   Genes: loki:Lokiarch_40350

45. 2',3'-Cyclic UMP 3'-nucleotidohydrolase, EC 3.1.4.16
   2',3'-Cyclic UMP + H2O <-> 3'-UMP + H+  (cytosol)
   Genes: pgn:PGN_0282

46. 3'-nucleotidase (3'-UMP), EC 3.1.3.6
   H2O + 3'-UMP -> Phosphate + Uridine  (cytosol)
   Genes: pgn:PGN_0282

47. 2',3'-Cyclic CMP 3'-nucleotidohydrolase, EC 3.1.4.16
   2',3'-Cyclic CMP + H2O <-> 3'-CMP + H+  (cytosol)
   Genes: pgn:PGN_0282

48. 3'-nucleotidase (3'-cMP), EC 3.1.3.6
   H2O + 3'-CMP -> Phosphate + Cytidine  (cytosol)
   Genes: pgn:PGN_0282

49. Cytidylate Kinase, EC 2.7.4.14, 2.7.4.25
   ATP + CMP + H+ <-> ADP + CDP  (cytosol)
   Genes: pgn:PGN_0646

50. CARBPSYN-RXN, EC 6.3.5.5
   H2O + 2 ATP + L-Glutamine + H2CO3 -> 2 ADP + Phosphate + L-Glutamate + 2 H+ + Carbamoylphosphate  (cytosol)
   Genes: pgn:PGN_1443 or pgn:PGN_1444 or haxi:HAALTHF_04080n

51. ASPCARBTRANS-RXN, EC 2.1.3.2
   Carbamoylphosphate + L-Aspartate -> N-Carbamoyl-L-aspartate + Phosphate + H+  (cytosol)
   Genes: pgn:PGN_1604 or pgi:PG_0358

52. Dihydroorotase, EC 3.5.2.3
   H+ + N-Carbamoyl-L-aspartate <-> H2O + S-Dihydroorotate  (cytosol)
   Genes: pgn:PGN_1027

53. Dihydroorotate Dehydrogenase (Ambiguous), EC 1.3.3.1, 1.3.98.1
   S-Dihydroorotate + O2 -> Orotate + H2O2  (cytosol)
   Genes: pgn:PGN_1999

54. (S)-Dihydroorotate:Nad+ Oxidoreductase, EC 1.3.1.14, 1.3.3.2
   NAD + S-Dihydroorotate <-> NADH + H+ + Orotate  (cytosol)
   Genes: pgt:PGTDC60_1143 or pgn:PGN_0905

55. OPRT, EC 2.4.2.10
   PPi + H+ + Orotidylic acid <-> PRPP + Orotate  (cytosol)
   Genes: pgn:PGN_1140

56. ODCase, EC 4.1.1.23
   Orotidylic acid + H+ -> CO2 + UMP  (cytosol)
   Genes: pgn:PGN_2021

57. CTP synthase, EC 6.3.4.2
   H2O + ATP + L-Glutamine + UTP -> ADP + Phosphate + L-Glutamate + CTP + 2 H+  (cytosol)
   Genes: pgn:PGN_1447

58. Utp:Ammonia Ligase (Adp-Forming), EC 6.3.4.2
   ATP + NH3 + UTP -> ADP + Phosphate + CTP + 2 H+  (cytosol)
   Genes: pgn:PGN_1447